One subsystem of Pseudomonas_aeruginosa_M55212_SEED_model (liaochen1988/Source_code_for_Pseudomonas_Metabolomics_Paper), a genome-scale metabolic model of Pseudomonas aeruginosa: 10 reactions and 14 genes.
The model file names no subsystems; reactions are grouped by the subsystem or pathway that their identifiers have in BiGG, VMH, KEGG or MetaCyc, so a group may be only a fragment of its pathway.

1. (S)-3-Hydroxybutanoyl-CoA:NADP+ oxidoreductase, EC 1.1.1.157
   NADP + (S)-3-Hydroxybutyryl-CoA <-> NADPH + H+ + Acetoacetyl-CoA  (cytosol_0)
   Genes: fig|287.6624.peg.4382 or fig|287.6624.peg.4382

2. benzoate 1,2-dioxygenase, EC 1.14.12.10
   NADH + O2 + H+ + Benzoate -> NAD + cis-1,2-dihydroxybenzoate  (cytosol_0)
   Genes: fig|287.6624.peg.5410 or (fig|287.6624.peg.5405 or fig|287.6624.peg.5411)

3. 1R 6S 1 6 dihydroxycyclohexa 2 4 diene 1 carboxylate NAD oxidoreductase decarboxylating, EC 1.3.1.25
   NAD + cis-1,2-dihydroxybenzoate -> NADH + CO2 + Catechol  (cytosol_0)
   Genes: fig|287.6624.peg.5408

4. Catechol:oxygen 1,2-oxidoreductase(decyclizing), EC 1.13.11.1
   O2 + Catechol -> 2 H+ + cis,cis-Muconate  (cytosol_0)
   Genes: fig|287.6624.peg.5399 or fig|287.6624.peg.5399

5. Protocatechuate:oxygen 3,4-oxidoreductase (decyclizing), EC 1.13.11.3
   O2 + Protocatechuate -> 2 H+ + 3-Carboxy-cis,cis-muconate  (cytosol_0)
   Genes: fig|287.6624.peg.178 or fig|287.6624.peg.177

6. 2-Carboxy-2,5-dihydro-5-oxofuran-2-acetate lyase (decyclizing), EC 5.5.1.2
   4-Carboxymuconolactone <-> H+ + 3-Carboxy-cis,cis-muconate  (cytosol_0)
   Genes: fig|287.6624.peg.254

7. rxn03871, EC 3.1.2.-
   H2O + 2-Oxocyclohexane-1-carbonyl-CoA <-> 2 H+ + Pimeloyl-CoA  (cytosol_0)
   Genes: fig|287.6624.peg.1482

8. 4-Carboxymuconolactone carboxy-lyase, EC 4.1.1.44
   H+ + 4-Carboxymuconolactone -> CO2 + 3-oxoadipate-enol-lactone  (cytosol_0)
   Genes: fig|287.6624.peg.3053 or fig|287.6624.peg.256

9. 4-Carboxymethylbut-3-en-4-olide enol-lactonohydrolase, EC 3.1.1.24
   H2O + 3-oxoadipate-enol-lactone -> H+ + 3-Oxoadipate  (cytosol_0)
   Genes: fig|287.6624.peg.255 or fig|287.6624.peg.519

10. rxn03898, EC 1.14.12.10
   NADPH + O2 + H+ + Benzoate -> NADP + cis-1,2-dihydroxybenzoate  (cytosol_0)
   Genes: fig|287.6624.peg.5410 or (fig|287.6624.peg.5405 or fig|287.6624.peg.5411)

Genes: fig|287.6624.peg.4382, fig|287.6624.peg.5408, fig|287.6624.peg.5399, fig|287.6624.peg.5410, fig|287.6624.peg.5405, fig|287.6624.peg.5411, fig|287.6624.peg.178, fig|287.6624.peg.177, fig|287.6624.peg.1482, fig|287.6624.peg.3053, fig|287.6624.peg.256, fig|287.6624.peg.254, fig|287.6624.peg.255, fig|287.6624.peg.519

Subsystem: Benzoate degradation